# Cardiolipin Biosynthesis CL(18:0/18:4(6Z,9Z,12Z,15Z)/22:5(4Z,7Z,10Z,13Z,16Z)/18:4(6Z,9Z,12Z,15Z)) (SMP0290322)

Organism: Mus musculus
Category: Metabolite Pathway / Metabolic

## Description
Cardiolipin (CL) is an important component of the inner mitochondrial membrane where it constitutes about 20% of the total lipid composition. It is essential for the optimal function of numerous enzymes that are involved in mitochondrial energy metabolism (Wikipedia). Cardiolipin biosynthesis occurs mainly in the mitochondria, but there also exists an alternative synthesis route for CDP-diacylglycerol that takes place in the endoplasmic reticulum. This second route may supplement this pathway. All membrane-localized enzymes are coloured dark green in the image. First, dihydroxyacetone phosphate (or glycerone phosphate) from glycolysis is used by the cytosolic enzyme glycerol-3-phosphate dehydrogenase [NAD(+)] to synthesize sn-glycerol 3-phosphate. Second, the mitochondrial outer membrane enzyme glycerol-3-phosphate acyltransferase esterifies an acyl-group to the sn-1 position of sn-glycerol 3-phosphate to form 1-acyl-sn-glycerol 3-phosphate (lysophosphatidic acid or LPA). Third, the enzyme 1-acyl-sn-glycerol-3-phosphate acyltransferase converts LPA into phosphatidic acid (PA or 1,2-diacyl-sn-glycerol 3-phosphate) by esterifying an acyl-group to the sn-2 position of the glycerol backbone. PA is then transferred to the inner mitochondrial membrane to continue cardiolipin synthesis. Fourth, magnesium-dependent phosphatidate cytidylyltransferase catalyzes the conversion of PA into CDP-diacylglycerol. Fifth, CDP-diacylglycerol--glycerol-3-phosphate 3-phosphatidyltransferase synthesizes phosphatidylglycerophosphate (PGP). Sixth, phosphatidylglycerophosphatase and protein-tyrosine phosphatase dephosphorylates PGP to form phosphatidylglycerol (PG). Last, cardiolipin synthase catalyzes the synthesis of cardiolipin by transferring a phosphatidyl group from a second CDP-diacylglycerol to PG. It requires a divalent metal cation cofactor.

## Reactions among these elements
1. Dihydroxyacetone phosphate + NADH => Glycerol 3-phosphate + NAD; enzyme: Glycerol-3-phosphate dehydrogenase [NAD(+)], cytoplasmic (Gpd1)
2. LysoPA(18:0/0:0) + Stearidonoyl-CoA => Coenzyme A + PA(18:0/18:4(6Z,9Z,12Z,15Z)); enzyme: 1-Acyl-sn-glycerol-3-phosphate acyltransferase epsilon

## Proteins
Glycerol-3-phosphate dehydrogenase [NAD(+)], cytoplasmic (Gpd1, P13707); Glycerol-3-phosphate dehydrogenase [NAD(+)], cytoplasmic (Gpd1, Q5DTS5); 1-Acyl-sn-glycerol-3-phosphate acyltransferase epsilon (Agpat5, Q9D1E8); 1-acyl-sn-glycerol-3-phosphate acyltransferase epsilon (Agpat5, Q8CGN6); Phosphatidate cytidylyltransferase 2 (Cds2, Q99L43); Phosphatidate cytidylyltransferase 2 (Cds2, Q6NSU1); CDP-diacylglycerol--glycerol-3-phosphate 3-phosphatidyltransferase, mitochondrial (Pgs1, Q8BHF7); CDP-diacylglycerol--glycerol-3-phosphate 3-phosphatidyltransferase, mitochondrial (Pgs1, Q8R4R7); Phosphatidylglycerophosphatase and protein-tyrosine phosphatase 1 (Ptpmt1, Q66GT5); Phosphatidylglycerophosphatase and protein-tyrosine phosphatase 1 (Ptpmt1, Q9D622); Glycerol-3-phosphate acyltransferase; Cardiolipin synthase

## Genes in the diagram
Gpam, Crls1

## Metabolites
Coenzyme A; Cytidine monophosphate; Cytidine triphosphate; Dihydroxyacetone phosphate; Glycerol 3-phosphate; Heptadecanoyl-CoA; Hydrogen Ion; LysoPA(18:0/0:0); NAD; NADH; PA(18:0/18:4(6Z,9Z,12Z,15Z)); PG(16:0/16:0); Phosphate; Pyrophosphate; Stearidonoyl-CoA; Water

## References
PMID 3027100, PMID 3755721, PMID 3015943, PMID 1721057, PMID 16682971, PMID 16141072